One subsystem of Lactobacillus iners SPIN 2503V10-D (Tjmoutinho/Lactobacillus), a genome-scale metabolic model of Lactobacillus iners: 13 reactions and 16 genes.
The model file names no subsystems; reactions are grouped by the subsystem or pathway that their identifiers have in BiGG, VMH, KEGG or MetaCyc, so a group may be only a fragment of its pathway.

reaction | equation | compartment | EC | gene rule | PMID
ITP:oxaloacetate carboxy-lyase (adding ITP; phosphoenolpyruvate-forming) | Oxaloacetate + ITP ⇌ CO2 + Phosphoenolpyruvate + IDP | cytosol | 4.1.1.32 | 879296_._3_._peg_._613 | -
ATP:pyruvate 2-O-phosphotransferase | ATP + Pyruvate ⇌ ADP + Phosphoenolpyruvate + H+ | cytosol | 2.7.1.40 | 879296_._3_._peg_._308 | -
2-phospho-D-glycerate hydro-lyase (phosphoenolpyruvate-forming) | 2-Phospho-D-glycerate ⇌ H2O + Phosphoenolpyruvate | cytosol | 4.2.1.11 | 879296_._3_._peg_._1204 or 879296_._3_._peg_._432 | -
D-Glyceraldehyde-3-phosphate:NAD+ oxidoreductase(phosphorylating) | NAD + Phosphate + Glyceraldehyde3-phosphate ⇌ NADH + H+ + 1,3-Bisphospho-D-glycerate | cytosol | 1.2.1.12, 1.2.1.59 | 879296_._3_._peg_._435 | -
ATP:3-phospho-D-glycerate 1-phosphotransferase | ATP + 3-Phosphoglycerate ⇌ ADP + 1,3-Bisphospho-D-glycerate | cytosol | 2.7.2.3 | 879296_._3_._peg_._434 | -
GTP:oxaloacetate carboxy-lyase (adding GTP;phosphoenolpyruvate-forming) | Oxaloacetate + GTP → CO2 + GDP + Phosphoenolpyruvate | cytosol | 4.1.1.32 | 879296_._3_._peg_._613 | -
(S)-Lactate:NAD+ oxidoreductase | NAD + L-Lactate ⇌ NADH + Pyruvate + H+ | cytosol | 1.1.1.27 | (879296_._3_._peg_._413 or 879296_._3_._peg_._631) or (879296_._3_._peg_._413 or 879296_._3_._peg_._631) | -
D-glyceraldehyde-3-phosphate aldose-ketose-isomerase | Glyceraldehyde3-phosphate ⇌ Glycerone-phosphate | cytosol | 5.3.1.1 | 879296_._3_._peg_._433 | -
2-Phospho-D-glycerate 2,3-phosphomutase | 2-Phospho-D-glycerate ⇌ 3-Phosphoglycerate | cytosol | 5.4.2.1, 5.4.2.11, 5.4.2.12 | 879296_._3_._peg_._270 or 879296_._3_._peg_._47 or 879296_._3_._peg_._833 | -
Ethanol:NAD+ oxidoreductase | NAD + Ethanol ⇌ NADH + H+ + Acetaldehyde | cytosol | 1.1.1.1, 1.1.1.71 | 879296_._3_._peg_._240 or 879296_._3_._peg_._240 | -
alpha-D-Glucose 1-phosphate 1,6-phosphomutase | Glucose-1-phosphate ⇌ D-glucose-6-phosphate | cytosol | 5.4.2.2, 5.4.2.5 | 879296_._3_._peg_._445 or 879296_._3_._peg_._20 | -
alpha-D-Glucose 6-phosphate ketol-isomerase | D-glucose-6-phosphate ⇌ beta-D-Glucose 6-phosphate | cytosol | 5.1.3.15, 5.3.1.9 | 879296_._3_._peg_._1012 | -
beta-D-Glucose 6-phosphate ketol-isomerase | beta-D-Glucose 6-phosphate ⇌ D-fructose-6-phosphate | cytosol | 5.3.1.9 | 879296_._3_._peg_._1012 | -

Genes: 879296_._3_._peg_._613, 879296_._3_._peg_._308, 879296_._3_._peg_._435, 879296_._3_._peg_._1012, 879296_._3_._peg_._413, 879296_._3_._peg_._631, 879296_._3_._peg_._433, 879296_._3_._peg_._434, 879296_._3_._peg_._270, 879296_._3_._peg_._47, 879296_._3_._peg_._833, 879296_._3_._peg_._240, 879296_._3_._peg_._1204, 879296_._3_._peg_._432, 879296_._3_._peg_._445, 879296_._3_._peg_._20

Subsystem: Glycolysis / Gluconeogenesis